Peptidoglycan biosynthesis in Helicobacter pylori PeCan4
Subsystem of 765963.4 (emmamglass/PATHGENN), a genome-scale metabolic model of Helicobacter pylori PeCan4. It holds 6 reactions and 8 genes.
The model file names no subsystems; reactions are grouped by the subsystem or pathway that their identifiers have in BiGG, VMH, KEGG or MetaCyc, so a group may be only a fragment of its pathway.
Gene identifiers with a prefix, such as kim:G3T16_04170, appear to be sequence matches in KEGG and can belong to other species.

1. Udp-N-Acetylmuramoyl-L-Alanyl-D-Glutamyl-L-Lysine:Alanyl-D-Alanine Ligase (Adp-Forming) (rxn03140_c), EC 6.3.2.10
   UDP-N-acetylmuramoyl-L-alanyl-D-glutamyl-L-lysine + ATP + Ala-Ala ⇌ UDP-N-acetylmuramoyl-L-alanyl-D-glutamyl-L-lysyl-D-alanyl-D-alanine + ADP + Phosphate + H+  (cytosol)
   Genes: kim:G3T16_04170 or hpc:HPPC_03750 or hmo:HM1_1592

2. Undecaprenyl-diphosphate phosphohydrolase (rxn03901_c), EC 3.6.1.27
   Bactoprenyl diphosphate + H2O → Phosphate + 2 H+ + Undecaprenylphosphate  (cytosol)
   Genes: hcm:HCD_02085 or hpc:HPPC_04305 or cari:FNU76_10650

3. Udpmurac(Oyl-L-Ala-D-Gamma-Glu-L-Lys-D-Ala-D-Ala):Undecaprenyl-Phosphate Phospho-N-Acetylmuramoyl-Pentapeptide-Transferase (rxn03903_c), EC 2.7.8.13
   Undecaprenylphosphate + UDPMurAc(oyl-L-Ala-D-gamma-Glu-L-Lys-D-Ala-D-Ala) ⇌ MurAc(oyl-L-Ala-D-gamma-Glu-L-Lys-D-Ala-D-Ala)-diphospho- undecaprenol + UMP  (cytosol)
   Genes: hpye:HPOKI154_02685

4. Udp-N-Acetylmuramoyl-L-Alanyl-Gamma-D-Glutamyl-Meso-2,6-Diaminopimeloyl-D-Alanyl-D-Alanine:Undecaprenyl-Phosphate Phospho-N-Acetylmuramoyl-Pentapeptide-Transferase (rxn03904_c), EC 2.7.8.13
   UDP-N-acetylmuramoyl-L-alanyl-D-glutamyl-6-carboxy-L-lysyl-D-alanyl- D-alanine + Undecaprenylphosphate ⇌ UMP + Undecaprenyl-diphospho-N-acetylmuramoyl-L-alanyl-D-glutamyl-meso-2-6-diaminopimeloyl-D-alanyl-D-alanine  (cytosol)
   Genes: hpye:HPOKI154_02685

5. Udp-N-Acetyl-D-Glucosamine:Undecaprenyl-Diphospho-N-Acetylmuramoyl-L-Alanyl-Gamma-D-Glutamyl-Meso-2,6-Diaminopimeloyl-D-Alanyl-D-Alanine 4-Beta-N-Acetylglucosaminlytransferase (rxn03408_c), EC 2.4.1.227
   Undecaprenyl-diphospho-N-acetylmuramoyl-L-alanyl-D-glutamyl-meso-2-6-diaminopimeloyl-D-alanyl-D-alanine + UDP-N-acetylglucosamine ⇌ Undecaprenyl-diphospho-N-acetylmuramoyl--N-acetylglucosamine-L-ala-D-glu-meso-2-6-diaminopimeloyl-D-ala-D-ala + UDP  (cytosol)
   Genes: hpc:HPPC_05625

6. Udp-N-Acetyl-D-Glucosamine:N-Acetyl-Alpha-D-Muramyl(Oyl-L-Ala-Gamma-D-Glu-L-Lys-D-Ala-D-Ala)-Diphosphoundecaprenol 4-Beta-N-Acetylglucosaminlytransferase (rxn03933_c), EC 2.4.1.227
   MurAc(oyl-L-Ala-D-gamma-Glu-L-Lys-D-Ala-D-Ala)-diphospho- undecaprenol + UDP-N-acetylglucosamine ⇌ Undecaprenyl-diphospho-N-acetylmuramoyl-(N-acetylglucosamine)-L-alanyl-gamma-D-glutamyl-L-lysyl-D-alanyl-D-alanine + UDP  (cytosol)
   Genes: hpc:HPPC_05625

Genes: hpc:HPPC_05625, hpye:HPOKI154_02685, kim:G3T16_04170, hpc:HPPC_03750, hmo:HM1_1592, hcm:HCD_02085, hpc:HPPC_04305, cari:FNU76_10650